# Cardiolipin Biosynthesis CL(14:0/18:2(9Z,12Z)/18:3(6Z,9Z,12Z)/20:4(5Z,8Z,11Z,14Z)) (SMP0083204, PW084222)

Organism: Caenorhabditis elegans
Category: Metabolite Pathway / Metabolic

## Summary
Cardiolipin (CL) is an important component of the inner mitochondrial membrane where it constitutes about 20% of the total lipid composition. It is essential for the optimal function of numerous enzymes that are involved in mitochondrial energy metabolism (Wikipedia). Cardiolipin biosynthesis occurs mainly in the mitochondria, but there also exists an alternative synthesis route for CDP-diacylglycerol that takes place in the endoplasmic reticulum. This second route may supplement this pathway. All membrane-localized enzymes are coloured dark green in the image. First, dihydroxyacetone phosphate (or glycerone phosphate) from glycolysis is used by the cytosolic enzyme glycerol-3-phosphate dehydrogenase [NAD(+)] to synthesize sn-glycerol 3-phosphate. Second, the mitochondrial outer membrane enzyme glycerol-3-phosphate acyltransferase esterifies an acyl-group to the sn-1 position of sn-glycerol 3-phosphate to form 1-acyl-sn-glycerol 3-phosphate (lysophosphatidic acid or LPA). Third, the enzyme 1-acyl-sn-glycerol-3-phosphate acyltransferase converts LPA into phosphatidic acid (PA or 1,2-diacyl-sn-glycerol 3-phosphate) by esterifying an acyl-group to the sn-2 position of the glycerol backbone. PA is then transferred to the inner mitochondrial membrane to continue cardiolipin synthesis. Fourth, magnesium-dependent phosphatidate cytidylyltransferase catalyzes the conversion of PA into CDP-diacylglycerol. Fifth, CDP-diacylglycerol--glycerol-3-phosphate 3-phosphatidyltransferase synthesizes phosphatidylglycerophosphate (PGP). Sixth, phosphatidylglycerophosphatase and protein-tyrosine phosphatase dephosphorylates PGP to form phosphatidylglycerol (PG). Last, cardiolipin synthase catalyzes the synthesis of cardiolipin by transferring a phosphatidyl group from a second CDP-diacylglycerol to PG.

## Steps
1. NADH + Dihydroxyacetone phosphate + Hydrogen Ion => NAD + Glycerol 3-phosphate; enzyme: Glycerol-3-phosphate dehydrogenase [NAD(+)], cytoplasmic (gpdh-2)
2. Tetradecanoyl-CoA + Glycerol 3-phosphate => Coenzyme A + LPA(14:0/0:0); enzyme: Probable glycerol-3-phosphate acyltransferase, mitochondrial (acl-6)
3. Linoleoyl-CoA + LPA(14:0/0:0) => Coenzyme A + PA(14:0/18:2(9Z,12Z)); enzyme: Putative 1-acyl-sn-glycerol-3-phosphate acyltransferase acl-1 (acl-1)
4. Transport: PA(14:0/18:2(9Z,12Z)) [Mitochondrial Outer Membrane] => PA(14:0/18:2(9Z,12Z)) [Mitochondrial Inner Membrane]
5. Cytidine triphosphate + PA(14:0/18:2(9Z,12Z)) => CDP-DG(14:0/18:2(9Z,12Z)) + Pyrophosphate; enzyme: Phosphatidate cytidylyltransferase (cdgs-1); EC 2.7.7.41
6. CDP-DG(14:0/18:2(9Z,12Z)) + Glycerol 3-phosphate => PGP(14:0/18:2(9Z,12Z)) + Cytidine monophosphate; enzyme: CDP-diacylglycerol--glycerol-3-phosphate 3-phosphatidyltransferase (pgs-1); EC 2.7.8.5
7. PGP(14:0/18:2(9Z,12Z)) + Water => PG(14:0/18:2(9Z,12Z)) + Phosphate; enzyme: Uncharacterized protein (F13D11.3)
8. CDP-DG(18:3(6Z,9Z,12Z)/20:4(5Z,8Z,11Z,14Z)) + PG(14:0/18:2(9Z,12Z)) => Cytidine monophosphate + CL(14:0/18:2(9Z,12Z)/18:3(6Z,9Z,12Z)/20:4(5Z,8Z,11Z,14Z)); enzyme: Probable cardiolipin synthase (CMP-forming) (crls-1)

## Linked pathways
Glycolysis via Dihydroxyacetone phosphate

## Proteins
Probable glycerol-3-phosphate dehydrogenase 2 (gpdh-2, P34517); Probable cardiolipin synthase (CMP-forming) (crls-1, O01916); Uncharacterized protein (F13D11.3, Q19388); CDP-diacylglycerol--glycerol-3-phosphate 3-phosphatidyltransferase (pgs-1, Q9BL79); Phosphatidate cytidylyltransferase (cdgs-1, P53439); Putative 1-acyl-sn-glycerol-3-phosphate acyltransferase acl-1 (acl-1, Q93841); Probable glycerol-3-phosphate acyltransferase, mitochondrial (acl-6, Q22949)

## Metabolites
CDP-DG(14:0/18:2(9Z,12Z)); CDP-DG(18:3(6Z,9Z,12Z)/20:4(5Z,8Z,11Z,14Z)); CL(14:0/18:2(9Z,12Z)/18:3(6Z,9Z,12Z)/20:4(5Z,8Z,11Z,14Z)); Coenzyme A; Cytidine monophosphate; Cytidine triphosphate; Dihydroxyacetone phosphate; Glycerol 3-phosphate; Hydrogen Ion; LPA(14:0/0:0); Linoleoyl-CoA; NAD; NADH; PA(14:0/18:2(9Z,12Z)); PG(14:0/18:2(9Z,12Z)); PGP(14:0/18:2(9Z,12Z)); Phosphate; Pyrophosphate; Tetradecanoyl-CoA; Water

## References
PMID 22409430, PMID 28978773, PMID 26121959, PMID 7906398, PMID 9851916, PMID 24449268